# Cardiolipin Biosynthesis CL(16:0/18:2(9Z,12Z)/18:3(6Z,9Z,12Z)/20:3(5Z,8Z,11Z)) (SMP0083765, PW084783)

Organism: Caenorhabditis elegans
Category: Metabolite Pathway / Metabolic

## Steps
1. NADH + Dihydroxyacetone phosphate + Hydrogen Ion => NAD + Glycerol 3-phosphate; catalysed by Glycerol-3-phosphate dehydrogenase [NAD(+)], cytoplasmic (gpdh-2)
2. Palmityl-CoA + Glycerol 3-phosphate => Coenzyme A + LPA(16:0/0:0); catalysed by Probable glycerol-3-phosphate acyltransferase, mitochondrial (acl-6)
3. Linoleoyl-CoA + LPA(16:0/0:0) => Coenzyme A + PA(16:0/18:2(9Z,12Z)); catalysed by Putative 1-acyl-sn-glycerol-3-phosphate acyltransferase acl-1 (acl-1)
4. Transport: PA(16:0/18:2(9Z,12Z)) [Mitochondrial Outer Membrane] => PA(16:0/18:2(9Z,12Z)) [Mitochondrial Inner Membrane]
5. Cytidine triphosphate + PA(16:0/18:2(9Z,12Z)) => CDP-DG(16:0/18:2(9Z,12Z)) + Pyrophosphate; catalysed by Phosphatidate cytidylyltransferase (cdgs-1); EC 2.7.7.41
6. CDP-DG(16:0/18:2(9Z,12Z)) + Glycerol 3-phosphate => Cytidine monophosphate + PGP(16:0/18:2(9Z,12Z)); catalysed by CDP-diacylglycerol--glycerol-3-phosphate 3-phosphatidyltransferase (pgs-1); EC 2.7.8.5
7. Water + PGP(16:0/18:2(9Z,12Z)) => PG(16:0/18:2(9Z,12Z)) + Phosphate; catalysed by Uncharacterized protein (F13D11.3)
8. PG(16:0/18:2(9Z,12Z)) + CDP-DG(18:3(6Z,9Z,12Z)/20:3(5Z,8Z,11Z)) => Cytidine monophosphate + CL(16:0/18:2(9Z,12Z)/18:3(6Z,9Z,12Z)/20:3(5Z,8Z,11Z)); catalysed by Probable cardiolipin synthase (CMP-forming) (crls-1)

## Linked pathways
Glycolysis via Dihydroxyacetone phosphate

## Proteins
Probable glycerol-3-phosphate dehydrogenase 2 (gpdh-2, P34517); Probable cardiolipin synthase (CMP-forming) (crls-1, O01916); Uncharacterized protein (F13D11.3, Q19388); CDP-diacylglycerol--glycerol-3-phosphate 3-phosphatidyltransferase (pgs-1, Q9BL79); Phosphatidate cytidylyltransferase (cdgs-1, P53439); Putative 1-acyl-sn-glycerol-3-phosphate acyltransferase acl-1 (acl-1, Q93841); Probable glycerol-3-phosphate acyltransferase, mitochondrial (acl-6, Q22949)

## Metabolites
CDP-DG(16:0/18:2(9Z,12Z)); CDP-DG(18:3(6Z,9Z,12Z)/20:3(5Z,8Z,11Z)); CL(16:0/18:2(9Z,12Z)/18:3(6Z,9Z,12Z)/20:3(5Z,8Z,11Z)); Coenzyme A; Cytidine monophosphate; Cytidine triphosphate; Dihydroxyacetone phosphate; Glycerol 3-phosphate; Hydrogen Ion; LPA(16:0/0:0); Linoleoyl-CoA; NAD; NADH; PA(16:0/18:2(9Z,12Z)); PG(16:0/18:2(9Z,12Z)); PGP(16:0/18:2(9Z,12Z)); Palmityl-CoA; Phosphate; Pyrophosphate; Water

## Description
Cardiolipin (CL) is an important component of the inner mitochondrial membrane where it constitutes about 20% of the total lipid composition. It is essential for the optimal function of numerous enzymes that are involved in mitochondrial energy metabolism (Wikipedia). Cardiolipin biosynthesis occurs mainly in the mitochondria, but there also exists an alternative synthesis route for CDP-diacylglycerol that takes place in the endoplasmic reticulum. This second route may supplement this pathway. All membrane-localized enzymes are coloured dark green in the image. First, dihydroxyacetone phosphate (or glycerone phosphate) from glycolysis is used by the cytosolic enzyme glycerol-3-phosphate dehydrogenase [NAD(+)] to synthesize sn-glycerol 3-phosphate. Second, the mitochondrial outer membrane enzyme glycerol-3-phosphate acyltransferase esterifies an acyl-group to the sn-1 position of sn-glycerol 3-phosphate to form 1-acyl-sn-glycerol 3-phosphate (lysophosphatidic acid or LPA). Third, the enzyme 1-acyl-sn-glycerol-3-phosphate acyltransferase converts LPA into phosphatidic acid (PA or 1,2-diacyl-sn-glycerol 3-phosphate) by esterifying an acyl-group to the sn-2 position of the glycerol backbone. PA is then transferred to the inner mitochondrial membrane to continue cardiolipin synthesis. Fourth, magnesium-dependent phosphatidate cytidylyltransferase catalyzes the conversion of PA into CDP-diacylglycerol. Fifth, CDP-diacylglycerol--glycerol-3-phosphate 3-phosphatidyltransferase synthesizes phosphatidylglycerophosphate (PGP). Sixth, phosphatidylglycerophosphatase and protein-tyrosine phosphatase dephosphorylates PGP to form phosphatidylglycerol (PG). Last, cardiolipin synthase catalyzes the synthesis of cardiolipin by transferring a phosphatidyl group from a second CDP-diacylglycerol to PG.

## References
PMID 22409430, PMID 28978773, PMID 26121959, PMID 7906398, PMID 9851916, PMID 24449268